Glutamate metabolism in Escherichia coli str. K-12 substr. MG1655
Subsystem of iML1515_trimmed_acetate_fva99 (PhysiCelldFBA/dfba_sbml_models), a genome-scale metabolic model of Escherichia coli str. K-12 substr. MG1655. It holds 5 reactions and 8 genes.
The model file names no subsystems; reactions are grouped by the subsystem or pathway that their identifiers have in BiGG, VMH, KEGG or MetaCyc, so a group may be only a fragment of its pathway.

- 2-Oxoglutarate + H+ + NADPH + Ammonium => L-Glutamate + H2O + NADP+ in the cytosol. Glutamate dehydrogenase (NADP) (EC 1.4.1.13, 1.4.1.3, 1.4.1.4), encoded by gdhA or (gltD and gltB).
- L-Glutamate + H+ => 4-Aminobutanoate + CO2 in the cytosol. Glutamate Decarboxylase (EC 4.1.1.15), encoded by gadA or gadB.
- ATP + L-Glutamate + Ammonium => ADP + L-Glutamine + H+ + Phosphate in the cytosol. Glutamine synthetase (EC 6.3.1.2), encoded by glnA.
- L-Glutamine + H2O => L-Glutamate + Ammonium in the cytosol. Glutaminase (EC 6.3.5.2, 4.3.3.6, 6.3.5.5, 1.4.7.1, 6.3.5.4, 3.5.1.2, 6.3.4.2, 1.4.1.13, 3.5.1.38), encoded by glsA or glsB.
- 2-Oxoglutarate + L-Glutamine + H+ + NADPH => 2 L-Glutamate + NADP+ in the cytosol. Glutamate synthase (NADPH) (EC 1.4.1.13), encoded by gltD and gltB.

Genes: glsA, glsB, gadA, gadB, gdhA, gltD, gltB, glnA